ECOR55_model (tsuruubi/ECORMA): ATP-driven transport
Organism: an organism or community that the file does not name
10 reactions and 2 genes.
The model file names no subsystems; reactions are grouped by the subsystem or pathway that their identifiers have in BiGG, VMH, KEGG or MetaCyc, so a group may be only a fragment of its pathway.

1. L-arginine transport via ABC system (ARGabc), EC 3.6.3.21
   L-Arginine [extracellular space] + ATP [cytosol] + H2O [cytosol] -> ADP [cytosol] + L-Arginine [cytosol] + H+ [cytosol] + Phosphate [cytosol]
   Genes: ECOR55_cds_4402
   Rhea 29879, 29880; MetaNetX MNXR95952

2. L-asparagine transport via ABC system (ASNabc)
   L-Asparagine [extracellular space] + ATP [cytosol] + H2O [cytosol] -> ADP [cytosol] + L-Asparagine [cytosol] + H+ [cytosol] + Phosphate [cytosol]
   Genes: ECOR55_cds_4402
   MetaNetX MNXR96065

3. Glycine transport via ABC system (GLYabc)
   ATP [cytosol] + Glycine [extracellular space] + H2O [cytosol] -> ADP [cytosol] + Glycine [cytosol] + H+ [cytosol] + Phosphate [cytosol]
   Genes: ECOR55_cds_4402
   MetaNetX MNXR100367

4. L-lysine transport via ABC system (LYSabc), EC 3.6.3.21
   ATP [cytosol] + H2O [cytosol] + L-Lysine [extracellular space] -> ADP [cytosol] + H+ [cytosol] + L-Lysine [cytosol] + Phosphate [cytosol]
   Genes: ECOR55_cds_4402
   Rhea 29887, 29888; MetaNetX MNXR101265

5. NAabc
   ATP [cytosol] + H2O [cytosol] + Sodium [extracellular space] -> ADP [cytosol] + H+ [cytosol] + Sodium [cytosol] + Phosphate [cytosol]
   Genes: ECOR55_cds_0573

6. PHEabc
   ATP [cytosol] + H2O [cytosol] + L-Phenylalanine [extracellular space] -> ADP [cytosol] + H+ [cytosol] + L-Phenylalanine [cytosol] + Phosphate [cytosol]
   Genes: ECOR55_cds_4402

7. L-serine transport via ABC system (SERabc)
   ATP [cytosol] + H2O [cytosol] + L-Serine [extracellular space] -> ADP [cytosol] + H+ [cytosol] + Phosphate [cytosol] + L-Serine [cytosol]
   Genes: ECOR55_cds_4402
   MetaNetX MNXR104351

8. L-threonine transport via ABC system (THRabc)
   ATP [cytosol] + H2O [cytosol] + L-Threonine [extracellular space] -> ADP [cytosol] + H+ [cytosol] + Phosphate [cytosol] + L-Threonine [cytosol]
   Genes: ECOR55_cds_4402
   MetaNetX MNXR104849

9. TRPabc
   ATP [cytosol] + H2O [cytosol] + L-Tryptophan [extracellular space] -> ADP [cytosol] + H+ [cytosol] + Phosphate [cytosol] + L-Tryptophan [cytosol]
   Genes: ECOR55_cds_4402

10. TYRabc
   ATP [cytosol] + H2O [cytosol] + L-Tyrosine [extracellular space] -> ADP [cytosol] + H+ [cytosol] + Phosphate [cytosol] + L-Tyrosine [cytosol]
   Genes: ECOR55_cds_4402

Genes: ECOR55_cds_4402, ECOR55_cds_0573